BH (cumbof/muODE): L-leucine degradation I
Organism: an organism or community that the file does not name
7 reactions and 6 genes.

1. L-Leucine:2-oxoglutarate aminotransferase, EC 2.6.1.42
   2-Oxoglutarate + L-Leucine <-> L-Glutamate + 4MOP  (cytosol)
   Genes: CP136423_1_1708 or CP136423_1_508

2. L-Valine:2-oxoglutarate aminotransferase, EC 2.6.1.42
   2-Oxoglutarate + L-Valine <-> L-Glutamate + 3-Methyl-2-oxobutanoate  (cytosol)
   Genes: CP136423_1_1708 or CP136423_1_508

3. L-Isoleucine:2-oxoglutarate aminotransferase, EC 2.6.1.42
   2-Oxoglutarate + L-Isoleucine <-> L-Glutamate + 3MOP  (cytosol)
   Genes: CP136423_1_1708 or CP136423_1_508

4. (S)-3-methyl-2-oxopentanoate:NAD+ 2-oxidoreductase (CoA-methylbutanoylating), EC 1.2.1.25
   NAD + CoA + 3MOP -> CO2 + NADH + 2-Methylbutyryl-CoA  (cytosol)
   Genes: CP136423_1_687

5. 3-methyl-2-oxobutanoate:NAD+ oxidoreductase (CoA-mehtylpropanoylating), EC 1.2.1.25
   NAD + CoA + 3-Methyl-2-oxobutanoate -> CO2 + NADH + Isobutyryl-CoA  (cytosol)
   Genes: CP136423_1_687

6. 4-methyl-2-oxopentanoate:NAD+ oxidoreductase (CoA-mehtylpropanoylating), EC 1.2.1.25
   NAD + CoA + 4MOP -> CO2 + NADH + Isovaleryl-CoA  (cytosol)
   Genes: CP136423_1_687

7. 3-Methylcrotonoyl-CoA:carbon-dioxide ligase (ADP-forming), EC 6.4.1.4
   ATP + H2CO3 + Dimethylacryloyl-CoA -> Phosphate + H+ + ADP + 3-Methylglutaconyl-CoA  (cytosol)
   Genes: CP136423_1_1893 or CP136423_1_2050 or CP136423_1_2635